inosine-5'-phosphate biosynthesis I in Streptococcus constellatus subsp. constellatus
Subsystem of Generated by homology with MetaCyc database (JunGeng/Microbiota-D3), a genome-scale metabolic model of Streptococcus constellatus subsp. constellatus. It holds 5 reactions and 4 genes.

1. inosine monophosphate cyclohydrolase;IMP cyclohydrolase, EC 3.5.4.10
   IMP + H2O <=> 5-formamido-1-(5-phospho-D-ribosyl)-imidazole-4-carboxamide  (system)
   Genes: purH [WP_037565900.1]

2. phosphoribosylaminoimidazolecarboxamide formyltransferase;AICAR transformylase;aminoimidazole carboxamide ribonucleotide formyltransferase, EC 2.1.2.3
   5-amino-1-(5-phospho-D-ribosyl)imidazole-4-carboxamide + FORMYL-THF-GLU-N <=> 5-formamido-1-(5-phospho-D-ribosyl)-imidazole-4-carboxamide + H4PteGlun  (system)
   Genes: purH [WP_037565900.1]

3. N5-carboxyaminoimidazole ribonucleotide mutase, EC 5.4.99.18
   N5-carboxyaminoimidazole ribonucleotide => 5-amino-1-(5-phospho-D-ribosyl)imidazole-4-carboxylate  (system)
   Genes: purE [WP_006270093.1]
   Evidence: PMID 8117684

4. phosphoribosylaminoimidazole-succinocarboxamide synthase;phosphoribosylamidoimidazole-succinocarboxamide synthetase, EC 6.3.2.6
   ATP + L-aspartate + 5-amino-1-(5-phospho-D-ribosyl)imidazole-4-carboxylate => ADP + 5'-phosphoribosyl-4-(N-succinocarboxamide)-5-aminoimidazole + H+ + phosphate  (system)
   Genes: purC [WP_006270101.1]

5. adenylosuccinate lyase;SAICAR lyase;5'-phosphoribosyl-4-(N-succinocarboxamide)-5-aminoimidazole lyase, EC 4.3.2.2
   5'-phosphoribosyl-4-(N-succinocarboxamide)-5-aminoimidazole <=> 5-amino-1-(5-phospho-D-ribosyl)imidazole-4-carboxamide + fumarate  (system)
   Genes: purB [WP_006270369.1]